One subsystem of Athaliana_plastid_Thylakoid_Reconstruction_ComplexFix_070224 (samseaver/RNASeq_Enzyme_Abundance), a genome-scale metabolic model of Arabidopsis thaliana: 11 reactions and 11 genes.
The model file names no subsystems; reactions are grouped by the subsystem or pathway that their identifiers have in BiGG, VMH, KEGG or MetaCyc, so a group may be only a fragment of its pathway.

- FAD + H2O -> FMN + AMP + 2 H+ in the d0. FAD nucleotidohydrolase (EC 3.6.1.18, 3.6.1.9), encoded by NUDX23 [AT2G42070].
- ATP + FMN -> PPi + FAD in the d0. ATP:FMN adenylyltransferase (EC 2.7.7.2), encoded by AT5G08340 or AT5G23330.
- H2O + FMN <-> Phosphate + H+ + Riboflavin in the d0. Riboflavin-5-phosphate phosphohydrolase (acid optimum) (EC 3.1.3.-, 3.1.3.102, 3.1.3.2), encoded by FHY1 [AT1G79790].
- ATP + Riboflavin <-> ADP + FMN in the d0. ATP:riboflavin 5'-phosphotransferase (EC 2.7.1.26), no gene assigned.
- 3 H2O + GTP -> Formate + 2,5-Diamino-6-(5'-phosphoribosylamino)-4-pyrimidineone + PPi + 3 H+ in the d0. GTP 7,8-8,9-dihydrolase (pyrophosphate-forming) (EC 3.5.4.25), encoded by RIBA2 [AT2G22450] or RIBA3 [AT5G59750] or GCH [AT5G64300].
- H2O + H+ + 2,5-Diamino-6-(5'-phosphoribosylamino)-4-pyrimidineone -> NH3 + 5-Amino-6--5-phosphoribosylaminouracil in the d0. 2,5-Diamino-6-hydroxy-4-(5-phosphoribosylamino)-pyrimidine (EC 3.5.4.26), encoded by PHS1 [AT3G47390] or PyrD [AT4G20960].
- 5-Amino-6--5-phosphoribitylaminouracil + NADP <-> 5-Amino-6--5-phosphoribosylaminouracil + NADPH + H+ in the d0. 5-amino-6-(5-phosphoribitylamino)uracil:NADP+ 1'-oxidoreductase (EC 1.1.1.193), encoded by PHS1 [AT3G47390] or PyrD [AT4G20960].
- H2O + 5-Amino-6--5-phosphoribitylaminouracil -> Phosphate + 4--1-D-Ribitylamino-5-aminouracil in the d0. pyrimidine phosphatase (EC 3.1.3.-, 3.1.3.104), no gene assigned.
- 3-4-dihydroxy-2-butanone4-phosphate + 4--1-D-Ribitylamino-5-aminouracil -> 2 H2O + Phosphate + H+ + 6-7-Dimethyl-8--1-D-ribityllumazine in the d0. 6,7-Dimethyl-8-(1-D-ribityl)lumazine:6,7-dimethyl-8-(1-D-ribityl) (EC 2.5.1.78), encoded by COS1 [AT2G44050].
- 2 6-7-Dimethyl-8--1-D-ribityllumazine + H+ -> Riboflavin + 4--1-D-Ribitylamino-5-aminouracil in the d0. 6,7-Dimethyl-8-(1-D-ribityl)lumazine:6,7-dimethyl-8-(1-D-ribityl) (EC 2.5.1.9), encoded by AT2G20690.
- D-Ribulose5-phosphate -> Formate + H+ + 3-4-dihydroxy-2-butanone4-phosphate in the d0. 3,4-Dihydroxy-2-butanone 4-phosphate synthase (EC 4.1.99.12), encoded by RIBA2 [AT2G22450] or RIBA3 [AT5G59750] or GCH [AT5G64300].

Subsystem: Riboflavin metabolism